One subsystem of CL_bin_27_pep (JianfengLiu1/Biohydrogen_GEMs_iMeta), a genome-scale metabolic model of an organism or community that the file does not name: 9 reactions and 1 gene.
The model file names no subsystems; reactions are grouped by the subsystem or pathway that their identifiers have in BiGG, VMH, KEGG or MetaCyc, so a group may be only a fragment of its pathway.

1. Stearoyl CoA desaturase  n C180CoA   n C181CoA, EC 1.14.19.1
   H+ + NADPH + O2 + Stearoyl-CoA (n-C18:0CoA) => 2 H2O + NADP+ + Octadecenoyl-CoA (n-C18:1CoA)  (cytosol)

2. Linoleoyl-CoA hydrolase (18:2(9Z,12Z)), EC 3.1.2.2
   H2O + Linoleic coenzyme A => CoA + H+ + Linoleic acid (all cis C18:2) n-6  (cytosol)

3. FAO11
   ATP + 8 CoA + 6 FAD + 7 H2O + Hexadecenoate (n-C16:1) + 7 NAD+ => 8 Acetyl-CoA + AMP + 6 FADH2 + 7 H+ + 7 NADH + Diphosphate  (cytosol)

4. Fatty acid synthase  n C100, EC 2.3.1.85
   3 H+ + Malonyl CoA + 2 NADPH + Octanoate (n-C8:0) => CO2 + CoA + Decanoate (n-C10:0) + H2O + 2 NADP+  (cytosol)

5. Fatty acid synthase  n C120, EC 2.3.1.85
   Decanoate (n-C10:0) + 3 H+ + Malonyl CoA + 2 NADPH => CO2 + CoA + Dodecanoate (n-C12:0) + H2O + 2 NADP+  (cytosol)

6. Fatty acid synthase  n C180, EC 2.3.1.85
   3 H+ + Hexadecanoate (n-C16:0) + Malonyl CoA + 2 NADPH => CO2 + CoA + H2O + 2 NADP+ + Octadecanoate (n-C18:0)  (cytosol)

7. Fatty acid synthase  n C181
   4 H+ + Hexadecanoate (n-C16:0) + Malonyl CoA + 3 NADPH + O2 => CO2 + CoA + 3 H2O + 3 NADP+ + Octadecenoate (n-C18:1)  (cytosol)

8. Palmitoyl Coenzyme A Hydrolase
   H2O + Vaccenyl coenzyme A => CoA + H+ + Vaccenic acid  (cytosol)

9. Malonyl-CoA Decarboxylase cytoplasmic, EC 4.1.1.9
   H+ + Malonyl CoA => Acetyl-CoA + CO2  (cytosol)
   Genes: CL_bin_27_GM001111

Subsystem: Fatty Acid Metabolism